2702.329 (emmamglass/bacterialvaginosis_interactions): Nicotinate and nicotinamide metabolism
Organism: Gardnerella vaginalis
12 reactions and 14 genes.
The model file names no subsystems; reactions are grouped by the subsystem or pathway that their identifiers have in BiGG, VMH, KEGG or MetaCyc, so a group may be only a fragment of its pathway.
Identifiers like gvg:HMPREF0421_20594 are KEGG genes, often of other species, which seem to stand in for this genome's matching genes.

- ATP + NAD <=> NADP + ADP + H+ in the cytosol. Rxnbwi-19.X (EC 2.7.1.23), encoded by gvg:HMPREF0421_20594.
- H2O + NAD => AMP + 2 H+ + Nicotinamide ribonucleotide in the cytosol. NAD diphosphatase (EC 3.6.1.22, 3.6.1.9), encoded by poc:NCTC13071_01717.
- Nicotinamide ribonucleotide + ATP <=> NAD + PPi in the cytosol. Atp:Nicotinamide-Nucleotide Adenylyltransferase, Nucleus (EC 2.7.7.1, 2.7.7.18), encoded by mul:MUL_3692 or gvh:HMPREF9231_0707.
- H2O + Nicotinamide ribonucleotide <=> Phosphate + N-Ribosylnicotinamide in the cytosol. Nicotinamide ribonucleotide phosphohydrolase (EC 3.1.3.5), encoded by bih:BIP78_1623.
- N-Ribosylnicotinamide + H2O => Nicotinamide + beta-D-Ribofuranose + H+ in the cytosol. N-ribosylnicotinamide ribohydrolase (EC 3.2.2.-, 3.2.2.1), encoded by tta:Theth_1215 or gvh:HMPREF9231_1032 or gvh:HMPREF9231_0670 or gvg:HMPREF0421_21146.
- H2O + Nicotinamide <=> NH3 + Niacin in the cytosol. Nicotinamidase (EC 3.5.1.19, 3.5.1.4), encoded by tep:TepRe1_1603.
- PPi + Nicotinate ribonucleotide <=> Niacin + PRPP in the cytosol. Nicotinate Phosphoribosyltransferase (EC 2.4.2.11), encoded by aaxa:NCTC10138_01451 or gvh:HMPREF9231_0401.
- H2O + Nicotinamide ribonucleotide <=> NH3 + Nicotinate ribonucleotide in the cytosol. Nicotinamide-D-ribonucleotide amidohydrolase (EC 3.5.1.42), encoded by gvg:HMPREF0421_20869.
- Nicotinate ribonucleotide + ATP => PPi + Deamido-NAD in the cytosol. Atp:Nicotinamide-Nucleotide Adenylyltransferase, Nucleus (EC 2.7.7.1, 2.7.7.18), encoded by mul:MUL_3692 or gvh:HMPREF9231_0707.
- Deamido-NAD + H2O + ATP + L-Glutamine => NAD + PPi + AMP + L-Glutamate + 2 H+ in the cytosol. Nad(+) Synthase (Glutamine-Hydrolysing) (EC 6.3.5.1), encoded by gvh:HMPREF9231_0920.
- H2O + Deamido-NAD <=> AMP + 2 H+ + Nicotinate ribonucleotide in the cytosol. Deamino-NAD+ nucleotidohydrolase (EC 3.6.1.22, 3.6.1.9), encoded by poc:NCTC13071_01717.
- H2O + Nicotinate ribonucleotide => Nicotinate D-ribonucleoside + Phosphate in the cytosol. Nicotinate D-ribonucleotide phosphohydrolase (EC 3.1.3.5), encoded by bih:BIP78_1623.

Genes: gvh:HMPREF9231_0920, gvg:HMPREF0421_20594, mul:MUL_3692, gvh:HMPREF9231_0707, tta:Theth_1215, gvh:HMPREF9231_1032, gvh:HMPREF9231_0670, gvg:HMPREF0421_21146, aaxa:NCTC10138_01451, gvh:HMPREF9231_0401, tep:TepRe1_1603, bih:BIP78_1623, gvg:HMPREF0421_20869, poc:NCTC13071_01717